1235829.3 (emmamglass/PATHGENN): Arginine and proline metabolism
Organism: Streptococcus pyogenes A20
14 reactions and 15 genes.
The model file names no subsystems; reactions are grouped by the subsystem or pathway that their identifiers have in BiGG, VMH, KEGG or MetaCyc, so a group may be only a fragment of its pathway.
The model names genes by KEGG entries, such as car:cauri_1343. These are probably homologs, not this organism's own genes.

1. L-Ornithine Ammonia-Lyase (Cyclizing; L-Proline-Forming), EC 4.3.1.12
   Ornithine → L-Proline + NH3  (cytosol)
   Genes: car:cauri_1343

2. 1-pyrroline-5-carboxylate reductase, EC 1.5.1.2
   NADP + L-Proline ⇌ 1-Pyrroline-5-carboxylate + NADPH + 2 H+  (cytosol)
   Genes: spy:SPy_0112 or fpla:A4U99_07255

3. 1-pyrroline-5-carboxylate reductase, EC 1.5.1.2
   NAD + L-Proline ⇌ NADH + 2 H+ + 1-Pyrroline-5-carboxylate  (cytosol)
   Genes: spy:SPy_0112 or fpla:A4U99_07255

4. Proline Racemase, EC 5.1.1.4
   L-Proline → D-Proline  (cytosol)
   Genes: hdi:HDIA_0807

5. Creatinine amidohydrolase, EC 3.5.2.10
   Creatinine + H2O ⇌ Creatine  (cytosol)
   Genes: crs:FQB35_12790

6. HPROa, EC 1.5.1.2
   trans-4-Hydroxy-L-proline + NAD ⇌ 3-Hydroxy-L-1-pyrroline-5-carboxylate + NADH + 2 H+  (cytosol)
   Genes: spy:SPy_0112 or fpla:A4U99_07255

7. L-hydroxyproline dehydrogenase (NADP), EC 1.5.1.2
   NADP + trans-4-Hydroxy-L-proline ⇌ NADPH + 2 H+ + 3-Hydroxy-L-1-pyrroline-5-carboxylate  (cytosol)
   Genes: spy:SPy_0112 or fpla:A4U99_07255

8. 4-Guanidinobutanamide amidohydrolase, EC 3.5.1.4
   4-Guanidinobutanamide + H2O → 4-Guanidinobutanoate + NH3  (cytosol)
   Genes: spy:SPy_0902 or lagg:B0E33_10030 or vei:Veis_0353

9. Carbamoyl-phosphate:L-ornithine carbamoyltransferase, EC 2.1.3.3
   Ornithine + Carbamoylphosphate → Citrulline + Phosphate + H+  (cytosol)
   Genes: spy:SPy_1544

10. ATP-L-glutamate 5-phosphotransferase, EC 2.7.2.11
   ATP + L-Glutamate ⇌ L-Glutamyl 5-phosphate + ADP  (cytosol)
   Genes: spy:SPy_1672

11. Glutamate-5-Semialdehyde Dehydrogenase, Glyoxysome, EC 1.2.1.41
   NADPH + H+ + L-Glutamyl 5-phosphate → L-Glutamate5-semialdehyde + NADP + Phosphate  (cytosol)
   Genes: spy:SPy_1670 or sph:MGAS10270_Spy1488

12. Urea-1-carboxylate amidohydrolase, EC 3.5.1.54
   Allophanate + H2O + 3 H+ → 2 CO2 + 2 NH3  (cytosol)
   Genes: ndp:E2C04_14660

13. ARGININE-DEIMINASE-RXN, EC 3.5.3.6
   H2O + L-Arginine → NH3 + Citrulline  (cytosol)
   Genes: spy:SPy_1547

14. Acetyl-Coa:Putrescine N-Acetyltransferase, EC 2.3.1.57
   Putrescine + Acetyl-CoA → N-Acetylputrescine + CoA + H+  (cytosol)
   Genes: fpe:Ferpe_0689